Cardiolipin Biosynthesis CL(8:0/17:0/24:0/25:0) (SMP0224092)

Organism: Homo sapiens
Category: Metabolite Pathway / Metabolic

Summary
Cardiolipin (CL) is an important component of the inner mitochondrial membrane where it constitutes about 20% of the total lipid composition. It is essential for the optimal function of numerous enzymes that are involved in mitochondrial energy metabolism (Wikipedia). Cardiolipin biosynthesis occurs mainly in the mitochondria, but there also exists an alternative synthesis route for CDP-diacylglycerol that takes place in the endoplasmic reticulum. This second route may supplement this pathway. All membrane-localized enzymes are coloured dark green in the image. First, dihydroxyacetone phosphate (or glycerone phosphate) from glycolysis is used by the cytosolic enzyme glycerol-3-phosphate dehydrogenase [NAD(+)] to synthesize sn-glycerol 3-phosphate. Second, the mitochondrial outer membrane enzyme glycerol-3-phosphate acyltransferase esterifies an acyl-group to the sn-1 position of sn-glycerol 3-phosphate to form 1-acyl-sn-glycerol 3-phosphate (lysophosphatidic acid or LPA). Third, the enzyme 1-acyl-sn-glycerol-3-phosphate acyltransferase converts LPA into phosphatidic acid (PA or 1,2-diacyl-sn-glycerol 3-phosphate) by esterifying an acyl-group to the sn-2 position of the glycerol backbone. PA is then transferred to the inner mitochondrial membrane to continue cardiolipin synthesis. Fourth, magnesium-dependent phosphatidate cytidylyltransferase catalyzes the conversion of PA into CDP-diacylglycerol. Fifth, CDP-diacylglycerol--glycerol-3-phosphate 3-phosphatidyltransferase synthesizes phosphatidylglycerophosphate (PGP). Sixth, phosphatidylglycerophosphatase and protein-tyrosine phosphatase dephosphorylates PGP to form phosphatidylglycerol (PG). Last, cardiolipin synthase catalyzes the synthesis of cardiolipin by transferring a phosphatidyl group from a second CDP-diacylglycerol to PG. It requires a divalent metal cation cofactor.

References
PMID 16678169, PMID 21173190, PMID 22409430, PMID 16460752, PMID 24549054, PMID 7772607, PMID 14702039, PMID 17974005